One subsystem of SRR9220211.asm1 (Gibbons-Lab/2021_microbiome_course_data), a genome-scale metabolic model of an organism or community that the file does not name: 28 reactions and 13 genes.
The model file names no subsystems; reactions are grouped by the subsystem or pathway that their identifiers have in BiGG, VMH, KEGG or MetaCyc, so a group may be only a fragment of its pathway.

reaction | equation | compartment | EC | gene rule | PMID
D-alanine-D-alanine dipeptidase | D-Alanyl-D-alanine + H2O → 2 D-Alanine | cytosol | 3.4.13.22 | k141_24_35 or k141_321_55 | -
L-alanyl-gamma-L-glutamate peptidase | L-alanine-L-glutamate + H2O → L-Alanine + L-Glutamate | cytosol | 3.4.13.18 | - | -
Murein D,D-endopeptidase (murein5px4p) (periplasm) | H2O + Two disacharide linked murein units, pentapeptide crosslinked tetrapeptide (A2pm->D-ala) (middle of chain) → Two linked disacharide pentapeptide and tetrapeptide murein units (uncrosslinked, middle of chain) | periplasm | - | k141_24_35 | -
Murein D,D-endopeptidase (murein4px4px4p) (periplasm) | H2O + Three disacharide linked murein units (tetrapeptide crosslinked tetrapeptide (A2pm->D-ala) & tetrapeptide corsslinked tetrapeptide (A2pm->D-ala)) (middle of chain) → Three disacharide linked murein units (tetrapeptide crosslinked tetrapeptide (A2pm->D-ala), one uncrosslinked tetrapaptide) (middle of chain) | periplasm | - | k141_24_35 | -
Murein lytic transglycosylase (murein4px4p4p) (periplasm) | Three disacharide linked murein units (tetrapeptide crosslinked tetrapeptide (A2pm->D-ala), one uncrosslinked tetrapaptide) (middle of chain) → N-Acetyl-D-glucosamine(anhydrous)N-Acetylmuramyl-tetrapeptide + Two disacharide linked murein units, tetrapeptide corsslinked tetrapeptide (A2pm->D-ala) (middle of chain) | periplasm | - | k141_185_1 | -
N-Acetyl-D-glucosamine(anhydrous)N-Acetylmuramyl-tetrapeptide amidase (periplasm) | N-Acetyl-D-glucosamine(anhydrous)N-Acetylmuramyl-tetrapeptide + H2O → L-alanine-D-glutamate-meso-2,6-diaminoheptanedioate-D-alanine + N-Acetyl-D-glucosamine(anhydrous)N-Acetylmuramic acid | periplasm | - | k141_320_53 | -
Tetrapeptide (LalaDgluMdapDala) transport via ABC system (periplasm) | L-alanine-D-glutamate-meso-2,6-diaminoheptanedioate-D-alanine [periplasm] + ATP [cytosol] + H2O [cytosol] → L-alanine-D-glutamate-meso-2,6-diaminoheptanedioate-D-alanine [cytosol] + ADP [cytosol] + H+ [cytosol] + Phosphate [cytosol] | several | - | (k141_2_33 and k141_2_34 and k141_2_35 and k141_2_36) or (k141_2_31 and k141_2_33 and k141_2_34 and k141_2_35 and k141_2_36) | -
UDP-N-acetylmuramate:L-alanyl-gamma-D-glutamyl-meso-diaminopimelate-D-alanine ligase | L-alanine-D-glutamate-meso-2,6-diaminoheptanedioate-D-alanine + ATP + UDP-N-acetylmuramate → ADP + H+ + Phosphate + UDP-N-acetylmuramoyl-L-alanyl-D-gamma-glutamyl-meso-2,6-diaminopimelate-D-alanine | cytosol | - | k141_582_45 | -
UDP-N-acetylmuramoyl-L-alanyl-D-gamma-glutamyl-meso-2,6-diaminopimelate-D-alanine L,D-carboxypeptidase | H2O + UDP-N-acetylmuramoyl-L-alanyl-D-gamma-glutamyl-meso-2,6-diaminopimelate-D-alanine → D-Alanine + UDP-N-acetylmuramoyl-L-alanyl-D-gamma-glutamyl-meso-2,6-diaminopimelate | cytosol | - | - | -
GlcNAc-anhMurNAc tetrapeptide transport in via proton symport (periplasm) | N-Acetyl-D-glucosamine(anhydrous)N-Acetylmuramyl-tetrapeptide [periplasm] + H+ [periplasm] → N-Acetyl-D-glucosamine(anhydrous)N-Acetylmuramyl-tetrapeptide [cytosol] + H+ [cytosol] | several | - | - | -
N-Acetyl-D-glucosamine(anhydrous)N-Acetylmuramyl-tetrapeptide amidase | N-Acetyl-D-glucosamine(anhydrous)N-Acetylmuramyl-tetrapeptide + H2O → L-alanine-D-glutamate-meso-2,6-diaminoheptanedioate-D-alanine + N-Acetyl-D-glucosamine(anhydrous)N-Acetylmuramic acid | cytosol | - | k141_320_53 | -
N-Acetyl-D-glucosamine(anhydrous)N-Acetylmuramyl beta -1,4-N-acetylglucosaminidase | N-Acetyl-D-glucosamine(anhydrous)N-Acetylmuramic acid + H2O → N-Acetyl-D-glucosamine + 1,6-anhydrous-N-Acetylmuramate | cytosol | - | - | -
N-acetylglucosamine kinase | N-Acetyl-D-glucosamine + ATP → N-Acetyl-D-glucosamine 6-phosphate + ADP + H+ | cytosol | 2.7.1.59 | k141_728_6 | -
1,6-anhydrous-N-Acetylmuramate kinase | 1,6-anhydrous-N-Acetylmuramate + ATP + H2O → N-acetylmuramate 6-phosphate + ADP + H+ | cytosol | - | - | -
N-Acetyl-D-glucosamine(anhydrous)N-Acetylmuramyl-tetrapeptide beta -1,4-N-acetylglucosaminidase | N-Acetyl-D-glucosamine(anhydrous)N-Acetylmuramyl-tetrapeptide + H2O → N-Acetyl-D-glucosamine + 1,6-anhydrous-N-Acetylmuramyl-tetrapeptide | cytosol | - | - | -
Anhydrous-N-Acetylmuramyl-tetrapeptide amidase | 1,6-anhydrous-N-Acetylmuramyl-tetrapeptide + H2O → L-alanine-D-glutamate-meso-2,6-diaminoheptanedioate-D-alanine + 1,6-anhydrous-N-Acetylmuramate | cytosol | - | k141_320_53 | -
Murein D,D-endopeptidase (murein4px4p) (periplasm) | H2O + Two disacharide linked murein units, tetrapeptide corsslinked tetrapeptide (A2pm->D-ala) (middle of chain) → Two linked disacharide tetrapeptide murein units (uncrosslinked, middle of chain) | periplasm | - | k141_24_35 | -
Murein lytic transglycosylase (murein4p4p) (periplasm) | Two linked disacharide tetrapeptide murein units (uncrosslinked, middle of chain) → 2 N-Acetyl-D-glucosamine(anhydrous)N-Acetylmuramyl-tetrapeptide | periplasm | - | k141_185_1 | -
Murein L,D-endopeptidase (murein5px3p) (periplasm) | H2O + Two disacharide linked murein units, pentapeptide corsslinked tripeptide (A2pm->A2pm) (middle of chain) → Two linked disacharide pentapeptide and tripeptide murein units (uncrosslinked, middle of chain) | periplasm | - | k141_151_23 or k141_734_55 | -
Murein lytic transglycosylase (murein4p3p) (periplasm) | Two linked disacharide tetrapeptide and tripeptide murein units (uncrosslinked, middle of chain) → N-Acetyl-D-glucosamine(anhydrous)N-Acetylmuramyl-tripeptide + N-Acetyl-D-glucosamine(anhydrous)N-Acetylmuramyl-tetrapeptide | periplasm | - | k141_185_1 | -
N-Acetyl-D-glucosamine(anhydrous)N-Acetylmuramyl-tripeptide amidase (periplasm) | N-Acetyl-D-glucosamine(anhydrous)N-Acetylmuramyl-tripeptide + H2O → L-alanine-D-glutamate-meso-2,6-diaminoheptanedioate + N-Acetyl-D-glucosamine(anhydrous)N-Acetylmuramic acid | periplasm | - | k141_320_53 | -
Tripeptide (LalaDgluMdap) transport via ABC system (periplasm) | L-alanine-D-glutamate-meso-2,6-diaminoheptanedioate [periplasm] + ATP [cytosol] + H2O [cytosol] → L-alanine-D-glutamate-meso-2,6-diaminoheptanedioate [cytosol] + ADP [cytosol] + H+ [cytosol] + Phosphate [cytosol] | several | - | k141_2_31 and k141_2_33 and k141_2_34 and k141_2_35 and k141_2_36 | -
UDP-N-acetylmuramate:L-alanyl-gamma-D-glutamyl-meso-diaminopimelate ligase | L-alanine-D-glutamate-meso-2,6-diaminoheptanedioate + ATP + UDP-N-acetylmuramate → ADP + H+ + Phosphate + UDP-N-acetylmuramoyl-L-alanyl-D-gamma-glutamyl-meso-2,6-diaminopimelate | cytosol | - | k141_582_45 | -
GlcNAc-anhMurNAc tripeptide transport in via proton symport (periplasm) | N-Acetyl-D-glucosamine(anhydrous)N-Acetylmuramyl-tripeptide [periplasm] + H+ [periplasm] → N-Acetyl-D-glucosamine(anhydrous)N-Acetylmuramyl-tripeptide [cytosol] + H+ [cytosol] | several | - | - | -
N-Acetyl-D-glucosamine(anhydrous)N-Acetylmuramyl-tripeptide amidase | N-Acetyl-D-glucosamine(anhydrous)N-Acetylmuramyl-tripeptide + H2O → L-alanine-D-glutamate-meso-2,6-diaminoheptanedioate + N-Acetyl-D-glucosamine(anhydrous)N-Acetylmuramic acid | cytosol | - | k141_320_53 | -
N-Acetyl-D-glucosamine(anhydrous)N-Acetylmuramyl-tripeptide beta -1,4-N-acetylglucosaminidase | N-Acetyl-D-glucosamine(anhydrous)N-Acetylmuramyl-tripeptide + H2O → N-Acetyl-D-glucosamine + 1,6-anhydrous-N-Acetylmuramyl-tripeptide | cytosol | - | - | -
Anhydrous-N-Acetylmuramyl-tripeptide amidase | 1,6-anhydrous-N-Acetylmuramyl-tripeptide + H2O → L-alanine-D-glutamate-meso-2,6-diaminoheptanedioate + 1,6-anhydrous-N-Acetylmuramate | cytosol | - | k141_320_53 | -
Murein lytic transglycosylase (murein3p3p) (periplasm) | Two linked disacharide tripeptide murein units (uncrosslinked, middle of chain) → 2 N-Acetyl-D-glucosamine(anhydrous)N-Acetylmuramyl-tripeptide | periplasm | - | k141_185_1 | -

Subsystem: Murein Recycling